Pathway: Galactose metabolism - Flavobacterium sp. CFS9
KEGG pathway flq00052
Organism: Flavobacterium sp. CFS9 (Prokaryotes > Bacteria > Bacteroidota > Flavobacterium)
Derived from the reference map by orthology, which does not show that the pathway is active here.
Only part of this genome's gene assignments is listed here.
Class: Metabolism > Carbohydrate metabolism

[Reactions]
- UDP-alpha-D-galactose <=> UDP-glucose. UDP-glucose <=> UDP-alpha-D-galactose (R00291, EC 5.1.3.2). Catalysed by UDP-glucose 4-epimerase: galE (CFS9_22990).
- D-Tagatose 6-phosphate <=> D-Tagatose 1,6-bisphosphate. D-Tagatose 6-phosphate + ATP <=> D-Tagatose 1,6-bisphosphate + ADP (R03236, EC 2.7.1.11). Catalysed by 6-phosphofructokinase 1: pfkA (CFS9_01160).
- D-Tagatose 6-phosphate <=> D-Tagatose 1,6-bisphosphate. CTP + D-Tagatose 6-phosphate <=> CDP + D-Tagatose 1,6-bisphosphate (R03237, EC 2.7.1.11). Catalysed by 6-phosphofructokinase 1: pfkA.
- D-Tagatose 6-phosphate <=> D-Tagatose 1,6-bisphosphate. UTP + D-Tagatose 6-phosphate <=> UDP + D-Tagatose 1,6-bisphosphate (R03238, EC 2.7.1.11). Catalysed by 6-phosphofructokinase 1: pfkA.
- D-Tagatose 6-phosphate <=> D-Tagatose 1,6-bisphosphate. ITP + D-Tagatose 6-phosphate <=> IDP + D-Tagatose 1,6-bisphosphate (R03239, EC 2.7.1.11). Catalysed by 6-phosphofructokinase 1: pfkA.
- D-Glucose 1-phosphate <=> alpha-D-Glucose 6-phosphate (R00959, EC 5.4.2.2). Catalysed by phosphoglucomutase: CFS9_07460.

[Modules complete in this genome]
- UDP-Galf biosynthesis, UDP-Glc => UDP-Galf (M01004)
